Degradation of aromatic compounds - Candidatus Nitrospira inopinata
KEGG pathway nio01220
Organism: Candidatus Nitrospira inopinata (Prokaryotes > Bacteria > Nitrospirota > Nitrospira)
The steps and any description are KEGG's general ones. This genome's genes are matched to them by orthology.
Class: Pathway map

## Reactions
- Catechol => 2-Hydroxymuconate semialdehyde. Catechol + Oxygen <=> 2-Hydroxymuconate semialdehyde (R00816, EC 1.13.11.2). Catalysed by catechol 2,3-dioxygenase: NITINOP_0173.
- 4-Methylcatechol => 2-Hydroxy-5-methyl-cis,cis-muconic semialdehyde. 4-Methylcatechol + Oxygen <=> 2-Hydroxy-5-methyl-cis,cis-muconic semialdehyde (R05295, EC 1.13.11.2). Catalysed by catechol 2,3-dioxygenase: NITINOP_0173.
- 2,3-Dihydroxytoluene => 2-Hydroxy-6-keto-2,4-heptadienoate. 2,3-Dihydroxytoluene + Oxygen <=> 2-Hydroxy-6-keto-2,4-heptadienoate (R04089, EC 1.13.11.2). Catalysed by catechol 2,3-dioxygenase: NITINOP_0173.
- 3-Vinylcatechol => 2-Hydroxy-6-oxoocta-2,4,7-trienoate. 3-Vinylcatechol + Oxygen <=> 2-Hydroxy-6-oxoocta-2,4,7-trienoate (R05404, EC 1.13.11.2). Catalysed by catechol 2,3-dioxygenase: NITINOP_0173.
- 1-Hydroxymethylnaphthalene => 1-Naphthaldehyde. 1-Hydroxymethylnaphthalene + NAD+ <=> 1-Naphthaldehyde + NADH + H+ (R06917, EC 1.1.1.1). Catalysed by alcohol dehydrogenase, propanol-preferring: adhA (NITINOP_1653).
- (2-Naphthyl)methanol => 2-Naphthaldehyde. (2-Naphthyl)methanol + NAD+ <=> 2-Naphthaldehyde + NADH + H+ (R06927, EC 1.1.1.1). Catalysed by alcohol dehydrogenase, propanol-preferring: adhA.
